A KEGG organism pathway
Organism: Asticcacaulis sp. ZE23SCel15 (Prokaryotes > Bacteria > Alphaproteobacteria > Asticcacaulis) (part 2 of 7)
The steps and any description are KEGG's general ones. This genome's genes are matched to them by orthology.

[Reaction sequence 8]
8) dUDP <=> dUTP. ATP + dUDP <=> ADP + dUTP (R02331, EC 2.7.4.6). Catalysed by nucleoside-diphosphate kinase: ndk.

[Reaction sequence 9]
1) GTP <=> Formamidopyrimidine nucleoside triphosphate. Reaction R00428 (folE), as in step 1 of reaction sequence 2.
2) Formamidopyrimidine nucleoside triphosphate <=> 2,5-Diaminopyrimidine nucleoside triphosphate. Reaction R05046 (folE), as in step 2 of reaction sequence 2.
3) 2,5-Diaminopyrimidine nucleoside triphosphate <=> 2,5-Diamino-6-(5'-triphosphoryl-3',4'-trihydroxy-2'-oxopentyl)-amino-4-oxopyrimidine. Reaction R05048 (folE), as in step 3 of reaction sequence 2.
4) 2,5-Diamino-6-(5'-triphosphoryl-3',4'-trihydroxy-2'-oxopentyl)-amino-4-oxopyrimidine <=> 7,8-Dihydroneopterin 3'-triphosphate. Reaction R04639 (folE), as in step 4 of reaction sequence 2.
5) 7,8-Dihydroneopterin 3'-triphosphate <=> 6-Carboxy-5,6,7,8-tetrahydropterin. 7,8-Dihydroneopterin 3'-triphosphate + H2O <=> 6-Carboxy-5,6,7,8-tetrahydropterin + Acetaldehyde + Triphosphate (R09959, EC 4.1.2.50). Catalysed by 6-pyruvoyltetrahydropterin/6-carboxytetrahydropterin synthase: Q1W73_08740.
6) 6-Carboxy-5,6,7,8-tetrahydropterin <=> 7-Carboxy-7-carbaguanine. 6-Carboxy-5,6,7,8-tetrahydropterin <=> 7-Carboxy-7-carbaguanine + Ammonia (R10002, EC 4.3.99.3). Catalysed by 7-carboxy-7-deazaguanine synthase: queE (Q1W73_12620).
7) 7-Carboxy-7-carbaguanine <=> 7-Cyano-7-carbaguanine. 2 ATP + Ammonia + 7-Carboxy-7-carbaguanine <=> 2 AMP + 2 Diphosphate + 7-Cyano-7-carbaguanine (R09978, EC 6.3.4.20). Catalysed by 7-cyano-7-deazaguanine synthase: queC (Q1W73_12615).
8) 7-Cyano-7-carbaguanine <=> 7-Aminomethyl-7-carbaguanine. 7-Aminomethyl-7-carbaguanine + 2 NADP+ <=> 7-Cyano-7-carbaguanine + 2 NADPH + 2 H+ (R07605, EC 1.7.1.13). Catalysed by 7-cyano-7-deazaguanine reductase: queF (Q1W73_00060).

[Reaction sequence 10]
1) Phosphoenolpyruvate + D-Erythrose 4-phosphate <=> 2-Dehydro-3-deoxy-D-arabino-heptonate 7-phosphate. Phosphoenolpyruvate + D-Erythrose 4-phosphate + H2O <=> 2-Dehydro-3-deoxy-D-arabino-heptonate 7-phosphate + Orthophosphate (R01826, EC 2.5.1.54). Catalysed by 3-deoxy-7-phosphoheptulonate synthase: Q1W73_14765.
2) 2-Dehydro-3-deoxy-D-arabino-heptonate 7-phosphate <=> 3-Dehydroquinate. 2-Dehydro-3-deoxy-D-arabino-heptonate 7-phosphate <=> 3-Dehydroquinate + Orthophosphate (R03083, EC 4.2.3.4). Catalysed by 3-dehydroquinate synthase: aroB (Q1W73_10900).
3) 3-Dehydroquinate <=> 3-Dehydroshikimate. 3-Dehydroquinate <=> 3-Dehydroshikimate + H2O (R03084, EC 4.2.1.10). Catalysed by 3-dehydroquinate dehydratase II: aroQ (Q1W73_11950).
4) 3-Dehydroshikimate <=> Shikimate. Shikimate + NADP+ <=> 3-Dehydroshikimate + NADPH + H+ (R02413, EC 1.1.1.25). Catalysed by shikimate dehydrogenase: Q1W73_04780.
5) Shikimate <=> Shikimate 3-phosphate. ATP + Shikimate <=> ADP + Shikimate 3-phosphate (R02412, EC 2.7.1.71). Catalysed by shikimate kinase: Q1W73_10905.
6) Shikimate 3-phosphate <=> 5-O-(1-Carboxyvinyl)-3-phosphoshikimate. Phosphoenolpyruvate + Shikimate 3-phosphate <=> Orthophosphate + 5-O-(1-Carboxyvinyl)-3-phosphoshikimate (R03460, EC 2.5.1.19). Catalysed by 3-phosphoshikimate 1-carboxyvinyltransferase: aroA (Q1W73_05400).
7) 5-O-(1-Carboxyvinyl)-3-phosphoshikimate <=> Chorismate. 5-O-(1-Carboxyvinyl)-3-phosphoshikimate <=> Chorismate + Orthophosphate (R01714, EC 4.2.3.5). Catalysed by chorismate synthase: aroC (Q1W73_12640).

[Reaction sequence 11 (genes listed for only part of it)]
1) Acetyl-CoA + Oxaloacetate <=> Citrate. Reaction R00351 (Q1W73_03140, gltA), as in step 1 of reaction sequence 3.
2) Citrate <=> cis-Aconitate. Reaction R01325 (acnB, acnA), as in step 2 of reaction sequence 3.
3) cis-Aconitate <=> Isocitrate. Reaction R01900 (acnB, acnA), as in step 2 of reaction sequence 3.
4) Isocitrate <=> Glyoxylate. Isocitrate <=> Succinate + Glyoxylate (R00479, EC 4.1.3.1). Catalysed by isocitrate/methylisocitrate lyase: aceA (Q1W73_15740).
5) Acetyl-CoA + Glyoxylate <=> (S)-Malate. (S)-Malate + CoA <=> Acetyl-CoA + H2O + Glyoxylate (R00472, EC 2.3.3.9). Catalysed by malate synthase: aceB (Q1W73_15750). Alternatively: L-Malyl-CoA <=> Acetyl-CoA + Glyoxylate (R00473). No gene is listed for this reaction. Then: L-Malyl-CoA + H2O <=> (S)-Malate + CoA (R10612, EC 3.1.2.30). Catalysed by (3S)-malyl-CoA thioesterase: Q1W73_06505.
6) (S)-Malate <=> Oxaloacetate. Reaction R00342 (mdh), as in step 10 of reaction sequence 3.

[Reaction sequence 12]
1) D-Fructose 6-phosphate <=> D-Glucosamine 6-phosphate. L-Glutamine + D-Fructose 6-phosphate <=> L-Glutamate + D-Glucosamine 6-phosphate (R00768, EC 2.6.1.16). Catalysed by glutamine---fructose-6-phosphate transaminase (isomerizing): Q1W73_05580, glmS (Q1W73_05745), Q1W73_10240.
2) D-Glucosamine 6-phosphate <=> alpha-D-Glucosamine 1-phosphate. alpha-D-Glucosamine 1-phosphate <=> D-Glucosamine 6-phosphate (R02060, EC 5.4.2.10). Catalysed by phosphoglucosamine mutase: glmM (Q1W73_05750).
3) alpha-D-Glucosamine 1-phosphate <=> N-Acetyl-alpha-D-glucosamine 1-phosphate. Acetyl-CoA + alpha-D-Glucosamine 1-phosphate <=> CoA + N-Acetyl-alpha-D-glucosamine 1-phosphate (R05332, EC 2.3.1.157). Catalysed by bifunctional UDP-N-acetylglucosamine pyrophosphorylase / glucosamine-1-phosphate N-acetyltransferase: glmU (Q1W73_14790).
4) N-Acetyl-alpha-D-glucosamine 1-phosphate <=> UDP-N-acetyl-alpha-D-glucosamine. UTP + N-Acetyl-alpha-D-glucosamine 1-phosphate <=> Diphosphate + UDP-N-acetyl-alpha-D-glucosamine (R00416, EC 2.7.7.23). Catalysed by bifunctional UDP-N-acetylglucosamine pyrophosphorylase / glucosamine-1-phosphate N-acetyltransferase: glmU.
5) UDP-N-acetyl-alpha-D-glucosamine <=> UDP-N-acetyl-3-(1-carboxyvinyl)-D-glucosamine. Phosphoenolpyruvate + UDP-N-acetyl-alpha-D-glucosamine <=> UDP-N-acetyl-3-(1-carboxyvinyl)-D-glucosamine + Orthophosphate (R00660, EC 2.5.1.7). Catalysed by UDP-N-acetylglucosamine 1-carboxyvinyltransferase: murA (Q1W73_17320).
6) UDP-N-acetyl-3-(1-carboxyvinyl)-D-glucosamine <=> UDP-N-acetylmuramate. UDP-N-acetylmuramate + NAD+ <=> UDP-N-acetyl-3-(1-carboxyvinyl)-D-glucosamine + NADH + H+ (R03191, EC 1.3.1.98). Catalysed by UDP-N-acetylmuramate dehydrogenase: murB (Q1W73_08450). Alternatively: UDP-N-acetylmuramate + NADP+ <=> UDP-N-acetyl-3-(1-carboxyvinyl)-D-glucosamine + NADPH + H+ (R03192, EC 1.3.1.98). Catalysed by UDP-N-acetylmuramate dehydrogenase: murB.

[Reaction sequence 13]
1) Chorismate <=> Anthranilate. Chorismate + Ammonia <=> Anthranilate + Pyruvate + H2O (R00985, EC 4.1.3.27). Catalysed by anthranilate synthase component I: trpE (Q1W73_12920); anthranilate synthase component II: Q1W73_12910. Alternatively: Chorismate + L-Glutamine <=> Anthranilate + Pyruvate + L-Glutamate (R00986, EC 4.1.3.27). Catalysed by anthranilate synthase component I: trpE; anthranilate synthase component II: Q1W73_12910.
2) Anthranilate <=> N-(5-Phospho-D-ribosyl)anthranilate. N-(5-Phospho-D-ribosyl)anthranilate + Diphosphate <=> Anthranilate + 5-Phospho-alpha-D-ribose 1-diphosphate (R01073, EC 2.4.2.18). Catalysed by anthranilate phosphoribosyltransferase: trpD (Q1W73_12905).
3) N-(5-Phospho-D-ribosyl)anthranilate <=> 1-(2-Carboxyphenylamino)-1-deoxy-D-ribulose 5-phosphate (R03509, EC 5.3.1.24). Catalysed by phosphoribosylanthranilate isomerase: Q1W73_04330.
4) 1-(2-Carboxyphenylamino)-1-deoxy-D-ribulose 5-phosphate <=> Indoleglycerol phosphate. 1-(2-Carboxyphenylamino)-1-deoxy-D-ribulose 5-phosphate <=> Indoleglycerol phosphate + CO2 + H2O (R03508, EC 4.1.1.48). Catalysed by indole-3-glycerol phosphate synthase: trpC (Q1W73_12900).
5) Indoleglycerol phosphate <=> L-Tryptophan. L-Serine + Indoleglycerol phosphate <=> L-Tryptophan + D-Glyceraldehyde 3-phosphate + H2O (R02722, EC 4.2.1.20). Catalysed by tryptophan synthase alpha chain: trpA (Q1W73_04340); tryptophan synthase beta chain: trpB (Q1W73_04335).

[Reaction sequence 14]
1) Glycerone phosphate <=> D-Glyceraldehyde 3-phosphate. D-Glyceraldehyde 3-phosphate <=> Glycerone phosphate (R01015, EC 5.3.1.1). Catalysed by triosephosphate isomerase (TIM): tpiA (Q1W73_12930).
2) D-Glyceraldehyde 3-phosphate <=> 3-Phospho-D-glyceroyl phosphate. D-Glyceraldehyde 3-phosphate + Orthophosphate + NAD+ <=> 3-Phospho-D-glyceroyl phosphate + NADH + H+ (R01061, EC 1.2.1.12). Catalysed by glyceraldehyde 3-phosphate dehydrogenase (phosphorylating): gap (Q1W73_08945).
3) 3-Phospho-D-glyceroyl phosphate <=> 3-Phospho-D-glycerate. ATP + 3-Phospho-D-glycerate <=> ADP + 3-Phospho-D-glyceroyl phosphate (R01512, EC 2.7.2.3). Catalysed by phosphoglycerate kinase: Q1W73_08935.
4) 3-Phospho-D-glycerate <=> 2-Phospho-D-glycerate. 2-Phospho-D-glycerate <=> 3-Phospho-D-glycerate (R01518, EC 5.4.2.11). Catalysed by 2,3-bisphosphoglycerate-dependent phosphoglycerate mutase: gpmA (Q1W73_08460).
5) 2-Phospho-D-glycerate <=> Phosphoenolpyruvate. 2-Phospho-D-glycerate <=> Phosphoenolpyruvate + H2O (R00658, EC 4.2.1.11). Catalysed by enolase 1/2/3: eno (Q1W73_13390).
6) Phosphoenolpyruvate <=> Pyruvate. ATP + Pyruvate <=> ADP + Phosphoenolpyruvate (R00200, EC 2.7.1.40). Catalysed by pyruvate kinase: pyk (Q1W73_07945).

[Reaction sequence 15]
1) UDP <=> dUDP. Reaction R02018 (Q1W73_02755, Q1W73_11920, Q1W73_02650), as in step 7 of reaction sequence 8.
2) dUDP <=> dUTP. Reaction R02331 (ndk), as in step 8 of reaction sequence 8.
3) dUTP <=> dUMP. dUTP + H2O <=> dUMP + Diphosphate (R02100, EC 3.6.1.23). Catalysed by dUTP diphosphatase: dut (Q1W73_05765).
4) dUMP <=> dTMP. dUMP + 5,10-Methylenetetrahydrofolate <=> Dihydrofolate + dTMP (R02101, EC 2.1.1.45). Catalysed by thymidylate synthase: Q1W73_09575.
5) dTMP <=> dTDP. ATP + dTMP <=> ADP + dTDP (R02094, EC 2.7.4.9). Catalysed by dTMP kinase: tmk (Q1W73_13240).
6) dTDP <=> dTTP. ATP + dTDP <=> ADP + dTTP (R02093, EC 2.7.4.6). Catalysed by nucleoside-diphosphate kinase: ndk.

[Reaction sequence 16 (genes listed for only part of it)]
1) AMP <=> IMP. Reaction R00181. No gene is listed for this step.
2) IMP <=> Inosine. IMP + H2O <=> Inosine + Orthophosphate (R01126, EC 3.1.3.5). Catalysed by 5'/3'-nucleotidase: surE (Q1W73_14500).
3) From the substrate of step 1: AMP <=> Adenosine. AMP + H2O <=> Adenosine + Orthophosphate (R00183, EC 3.1.3.5). Catalysed by 5'/3'-nucleotidase: surE.
4) Adenosine <=> Inosine. Adenosine + H2O <=> Inosine + Ammonia (R01560, EC 3.5.4.4). Catalysed by purine-nucleoside/S-methyl-5'-thioadenosine phosphorylase / adenosine deaminase: pgeF (Q1W73_14605).
5) Inosine <=> Hypoxanthine. Inosine + Orthophosphate <=> Hypoxanthine + alpha-D-Ribose 1-phosphate (R01863, EC 2.4.2.1). Catalysed by purine-nucleoside/S-methyl-5'-thioadenosine phosphorylase / adenosine deaminase: pgeF.
6) Hypoxanthine <=> Xanthine. Hypoxanthine + NAD+ + H2O <=> Xanthine + NADH + H+ (R01768, EC 1.17.1.4). Catalysed by xanthine dehydrogenase YagR molybdenum-binding subunit: paoC (Q1W73_03315); xanthine dehydrogenase YagS FAD-binding subunit: Q1W73_03310; xanthine dehydrogenase YagT iron-sulfur-binding subunit: paoA (Q1W73_03305).
7) Xanthine <=> Urate. Xanthine + NAD+ + H2O <=> Urate + NADH + H+ (R02103, EC 1.17.1.4). Catalysed by xanthine dehydrogenase YagR molybdenum-binding subunit: paoC; xanthine dehydrogenase YagS FAD-binding subunit: Q1W73_03310; xanthine dehydrogenase YagT iron-sulfur-binding subunit: paoA.

[Reaction sequence 17]
1) L-Glutamate <=> N-Acetyl-L-glutamate. Acetyl-CoA + L-Glutamate <=> CoA + N-Acetyl-L-glutamate (R00259, EC 2.3.1.1). Catalysed by glutamate N-acetyltransferase / amino-acid N-acetyltransferase: argJ (Q1W73_00005).
2) N-Acetyl-L-glutamate <=> N-Acetyl-L-glutamate 5-phosphate. ATP + N-Acetyl-L-glutamate <=> ADP + N-Acetyl-L-glutamate 5-phosphate (R02649, EC 2.7.2.8). Catalysed by acetylglutamate kinase: argB (Q1W73_07100).
3) N-Acetyl-L-glutamate 5-phosphate <=> N-Acetyl-L-glutamate 5-semialdehyde. N-Acetyl-L-glutamate 5-semialdehyde + Orthophosphate + NADP+ <=> N-Acetyl-L-glutamate 5-phosphate + NADPH + H+ (R03443, EC 1.2.1.38). Catalysed by N-acetyl-gamma-glutamyl-phosphate reductase: argC (Q1W73_14095).
4) N-Acetyl-L-glutamate 5-semialdehyde <=> N-Acetylornithine. N-Acetylornithine + 2-Oxoglutarate <=> N-Acetyl-L-glutamate 5-semialdehyde + L-Glutamate (R02283, EC 2.6.1.11). Catalysed by acetylornithine/N-succinyldiaminopimelate aminotransferase: Q1W73_07620.
5) N-Acetylornithine <=> L-Ornithine. N-Acetylornithine + L-Glutamate <=> L-Ornithine + N-Acetyl-L-glutamate (R02282, EC 2.3.1.35). Catalysed by glutamate N-acetyltransferase / amino-acid N-acetyltransferase: argJ.

[Reaction sequence 18]
1) IMP <=> Xanthosine 5'-phosphate. IMP + NAD+ + H2O <=> Xanthosine 5'-phosphate + NADH + H+ (R01130, EC 1.1.1.205). Catalysed by IMP dehydrogenase: guaB (Q1W73_11640).
2) Xanthosine 5'-phosphate <=> GMP. ATP + Xanthosine 5'-phosphate + Ammonia <=> AMP + Diphosphate + GMP (R01230, EC 6.3.5.2). Catalysed by GMP synthase (glutamine-hydrolysing): guaA (Q1W73_11655). Alternatively: ATP + Xanthosine 5'-phosphate + L-Glutamine + H2O <=> AMP + Diphosphate + GMP + L-Glutamate (R01231, EC 6.3.5.2). Catalysed by GMP synthase (glutamine-hydrolysing): guaA.
3) GMP <=> GDP. ATP + GMP <=> ADP + GDP (R00332, EC 2.7.4.8). Catalysed by guanylate kinase: gmk (Q1W73_11805).
4) GDP <=> GTP. ATP + GDP <=> ADP + GTP (R00330, EC 2.7.4.6). Catalysed by nucleoside-diphosphate kinase: ndk.

[Reaction sequence 19]
1) UMP <=> UDP. ATP + UMP <=> ADP + UDP (R00158, EC 2.7.4.22). Catalysed by uridylate kinase: pyrH (Q1W73_14055).
2) UDP <=> UTP. ATP + UDP <=> ADP + UTP (R00156, EC 2.7.4.6). Catalysed by nucleoside-diphosphate kinase: ndk.
3) UTP <=> CTP. ATP + UTP + Ammonia <=> ADP + Orthophosphate + CTP (R00571, EC 6.3.4.2). Catalysed by CTP synthase: Q1W73_12940. Alternatively: ATP + UTP + L-Glutamine + H2O <=> ADP + Orthophosphate + CTP + L-Glutamate (R00573, EC 6.3.4.2). Catalysed by CTP synthase: Q1W73_12940.
4) CTP <=> CDP. ATP + CDP <=> ADP + CTP (R00570, EC 2.7.4.6). Catalysed by nucleoside-diphosphate kinase: ndk.

[Reaction sequence 20]
1) D-Glucuronate <=> D-Fructuronate (R01482, EC 5.3.1.12). Catalysed by glucuronate isomerase: uxaC (Q1W73_03585), uxaC (Q1W73_05000).
2) D-Fructuronate <=> D-Mannonate. D-Mannonate + NAD+ <=> D-Fructuronate + NADH + H+ (R02454, EC 1.1.1.57). Catalysed by fructuronate reductase: Q1W73_03565.
3) D-Mannonate <=> 2-Dehydro-3-deoxy-D-gluconate. D-Mannonate <=> 2-Dehydro-3-deoxy-D-gluconate + H2O (R05606, EC 4.2.1.8). Catalysed by mannonate dehydratase: Q1W73_05005.
4) 2-Dehydro-3-deoxy-D-gluconate <=> 2-Dehydro-3-deoxy-6-phospho-D-gluconate. ATP + 2-Dehydro-3-deoxy-D-gluconate <=> ADP + 2-Dehydro-3-deoxy-6-phospho-D-gluconate (R01541, EC 2.7.1.45). Catalysed by 2-dehydro-3-deoxygluconokinase: Q1W73_03650.
5) 2-Dehydro-3-deoxy-6-phospho-D-gluconate <=> Pyruvate + D-Glyceraldehyde 3-phosphate. 2-Dehydro-3-deoxy-6-phospho-D-gluconate <=> D-Glyceraldehyde 3-phosphate + Pyruvate (R05605, EC 4.1.2.14). Catalysed by 2-dehydro-3-deoxyphosphogluconate aldolase / (4S)-4-hydroxy-2-oxoglutarate aldolase: Q1W73_01460.

[Reaction sequence 21]
1) L-Histidine <=> Urocanate. L-Histidine <=> Urocanate + Ammonia (R01168, EC 4.3.1.3). Catalysed by histidine ammonia-lyase: hutH (Q1W73_10130).
2) Urocanate <=> 4-Imidazolone-5-propanoate. 4-Imidazolone-5-propanoate <=> Urocanate + H2O (R02914, EC 4.2.1.49). Catalysed by urocanate hydratase: hutU (Q1W73_10140).
3) 4-Imidazolone-5-propanoate <=> N-Formimino-L-glutamate. 4-Imidazolone-5-propanoate + H2O <=> N-Formimino-L-glutamate (R02288, EC 3.5.2.7). Catalysed by imidazolonepropionase: hutI (Q1W73_10125).
4) N-Formimino-L-glutamate <=> N-Formyl-L-glutamate. N-Formimino-L-glutamate + H2O <=> N-Formyl-L-glutamate + Ammonia (R02286, EC 3.5.3.13). Catalysed by formimidoylglutamate deiminase: Q1W73_10120.
5) N-Formyl-L-glutamate <=> L-Glutamate. N-Formyl-L-glutamate + H2O <=> Formate + L-Glutamate (R00525, EC 3.5.1.68). Catalysed by N-formylglutamate deformylase: hutG (Q1W73_10135), hutG (Q1W73_14820).

[Reaction sequence 22]
1) L-Aspartate <=> Iminoaspartate. L-Aspartate + Oxygen <=> Iminoaspartate + Hydrogen peroxide (R00481, EC 1.4.3.16). Catalysed by L-aspartate oxidase: Q1W73_08815.
2) Iminoaspartate <=> Quinolinate. Quinolinate + 2 H2O + Orthophosphate <=> Iminoaspartate + Glycerone phosphate (R04292, EC 2.5.1.72). Catalysed by quinolinate synthase: nadA (Q1W73_08820).
3) Quinolinate <=> Nicotinate D-ribonucleotide. Nicotinate D-ribonucleotide + Diphosphate + CO2 <=> Quinolinate + 5-Phospho-alpha-D-ribose 1-diphosphate (R03348, EC 2.4.2.19). Catalysed by nicotinate-nucleotide pyrophosphorylase (carboxylating): nadC (Q1W73_08810).
4) Nicotinate D-ribonucleotide <=> Deamino-NAD+. ATP + Nicotinate D-ribonucleotide <=> Diphosphate + Deamino-NAD+ (R03005, EC 2.7.7.18). Catalysed by nicotinate-nucleotide adenylyltransferase: Q1W73_03975.
5) Deamino-NAD+ <=> NAD+. ATP + Deamino-NAD+ + L-Glutamine + H2O <=> AMP + Diphosphate + NAD+ + L-Glutamate (R00257, EC 6.3.5.1). Catalysed by NAD+ synthase (glutamine-hydrolysing): Q1W73_03095.

[Reaction sequence 23]
1) D-Fructose 6-phosphate + D-Glyceraldehyde 3-phosphate <=> D-Erythrose 4-phosphate + D-Xylulose 5-phosphate (R01067, EC 2.2.1.1). Catalysed by transketolase: tkt (Q1W73_08980).
2) D-Erythrose 4-phosphate + D-Fructose 6-phosphate <=> Sedoheptulose 7-phosphate + D-Glyceraldehyde 3-phosphate. Sedoheptulose 7-phosphate + D-Glyceraldehyde 3-phosphate <=> D-Erythrose 4-phosphate + D-Fructose 6-phosphate (R08575, EC 2.2.1.2). Catalysed by transaldolase: fsa (Q1W73_06050).
3) Sedoheptulose 7-phosphate + D-Glyceraldehyde 3-phosphate <=> D-Ribose 5-phosphate + D-Xylulose 5-phosphate (R01641, EC 2.2.1.1). Catalysed by transketolase: tkt.
4) D-Xylulose 5-phosphate <=> D-Ribulose 5-phosphate. D-Ribulose 5-phosphate <=> D-Xylulose 5-phosphate (R01529, EC 5.1.3.1). Catalysed by ribulose-phosphate 3-epimerase: rpe (Q1W73_04550).
5) D-Ribulose 5-phosphate <=> D-Ribose 5-phosphate. D-Ribose 5-phosphate <=> D-Ribulose 5-phosphate (R01056, EC 5.3.1.6). Catalysed by ribose 5-phosphate isomerase A: rpiA (Q1W73_14785).

[Reaction sequence 24]
1) Pantothenate <=> D-4'-Phosphopantothenate. ATP + Pantothenate <=> ADP + D-4'-Phosphopantothenate (R03018, EC 2.7.1.33). Catalysed by type III pantothenate kinase: Q1W73_13055.
2) D-4'-Phosphopantothenate <=> (R)-4'-Phosphopantothenoyl-L-cysteine. CTP + D-4'-Phosphopantothenate + L-Cysteine <=> CMP + Diphosphate + (R)-4'-Phosphopantothenoyl-L-cysteine (R04231, EC 6.3.2.5). Catalysed by phosphopantothenoylcysteine decarboxylase / phosphopantothenate---cysteine ligase: coaBC (Q1W73_05760).
3) (R)-4'-Phosphopantothenoyl-L-cysteine <=> Pantetheine 4'-phosphate. (R)-4'-Phosphopantothenoyl-L-cysteine <=> Pantetheine 4'-phosphate + CO2 (R03269, EC 4.1.1.36). Catalysed by phosphopantothenoylcysteine decarboxylase / phosphopantothenate---cysteine ligase: coaBC.
4) Pantetheine 4'-phosphate <=> Dephospho-CoA. ATP + Pantetheine 4'-phosphate <=> Diphosphate + Dephospho-CoA (R03035, EC 2.7.7.3). Catalysed by pantetheine-phosphate adenylyltransferase: coaD (Q1W73_11570).
5) Dephospho-CoA <=> CoA. ATP + Dephospho-CoA <=> ADP + CoA (R00130, EC 2.7.1.24). Catalysed by dephospho-CoA kinase: coaE (Q1W73_04785).

[Reaction sequence 25]
1) GTP <=> (8S)-3',8-Cyclo-7,8-dihydroguanosine 5'-triphosphate. GTP + S-Adenosyl-L-methionine + Reduced acceptor <=> (8S)-3',8-Cyclo-7,8-dihydroguanosine 5'-triphosphate + 5'-Deoxyadenosine + L-Methionine + Acceptor (R09394, EC 4.1.99.22). Catalysed by GTP 3',8-cyclase: moaA (Q1W73_06745).
2) (8S)-3',8-Cyclo-7,8-dihydroguanosine 5'-triphosphate <=> Precursor Z. (8S)-3',8-Cyclo-7,8-dihydroguanosine 5'-triphosphate + H2O <=> Precursor Z + Diphosphate (R11372, EC 4.6.1.17). Catalysed by cyclic pyranopterin monophosphate synthase: moaC (Q1W73_07550).
3) Precursor Z <=> Molybdopterin. Precursor Z + 2 Thiocarboxy-[sulfur-carrier protein] <=> Molybdopterin + 2 Sulfur-carrier protein (R09395, EC 2.8.1.12). Catalysed by molybdopterin synthase catalytic subunit: Q1W73_07545.
4) Molybdopterin <=> Adenylated molybdopterin. ATP + Molybdopterin <=> Diphosphate + Adenylated molybdopterin (R09726, EC 2.7.7.75). Catalysed by molybdopterin adenylyltransferase: moaB (Q1W73_06750).
5) Adenylated molybdopterin <=> Molybdoenzyme molybdenum cofactor. Adenylated molybdopterin + Molybdate <=> Molybdoenzyme molybdenum cofactor + AMP + H2O (R09735, EC 2.10.1.1). Catalysed by molybdopterin molybdotransferase: Q1W73_06755.

[Reaction sequence 26]
1) IMP <=> N6-(1,2-Dicarboxyethyl)-AMP. GTP + IMP + L-Aspartate <=> GDP + Orthophosphate + N6-(1,2-Dicarboxyethyl)-AMP (R01135, EC 6.3.4.4). Catalysed by adenylosuccinate synthase: Q1W73_06005.
2) N6-(1,2-Dicarboxyethyl)-AMP <=> AMP. N6-(1,2-Dicarboxyethyl)-AMP <=> Fumarate + AMP (R01083, EC 4.3.2.2). Catalysed by adenylosuccinate lyase: purB.
3) AMP <=> ADP. ATP + AMP <=> 2 ADP (R00127, EC 2.7.4.3). Catalysed by adenylate kinase: Q1W73_10850.
4) ADP <=> ATP. ATP + NDP <=> ADP + Nucleoside triphosphate (R00331, EC 2.7.4.6). Catalysed by nucleoside-diphosphate kinase: ndk.

[Reaction sequence 27]
1) beta-D-Glucose 6-phosphate <=> D-Glucono-1,5-lactone 6-phosphate. beta-D-Glucose 6-phosphate + NADP+ <=> D-Glucono-1,5-lactone 6-phosphate + NADPH + H+ (R02736, EC 1.1.1.363, 1.1.1.49). Catalysed by glucose-6-phosphate 1-dehydrogenase: zwf (Q1W73_01480).
2) D-Glucono-1,5-lactone 6-phosphate <=> 6-Phospho-D-gluconate. D-Glucono-1,5-lactone 6-phosphate + H2O <=> 6-Phospho-D-gluconate (R02035, EC 3.1.1.31). Catalysed by 6-phosphogluconolactonase: pgl (Q1W73_01475); 6-phosphogluconolactonase: Q1W73_05555.
3) 6-Phospho-D-gluconate <=> 2-Dehydro-3-deoxy-6-phospho-D-gluconate. 6-Phospho-D-gluconate <=> 2-Dehydro-3-deoxy-6-phospho-D-gluconate + H2O (R02036, EC 4.2.1.12). Catalysed by phosphogluconate dehydratase: edd (Q1W73_01470).
4) 2-Dehydro-3-deoxy-6-phospho-D-gluconate <=> D-Glyceraldehyde 3-phosphate + Pyruvate. Reaction R05605 (Q1W73_01460), as in step 5 of reaction sequence 20.

[Reaction sequence 28]
1) Sulfate <=> Adenylyl sulfate. ATP + Sulfate <=> Diphosphate + Adenylyl sulfate (R00529, EC 2.7.7.4). Catalysed by bifunctional enzyme CysN/CysC: cysN (Q1W73_03385); sulfate adenylyltransferase subunit 2: cysD (Q1W73_03380).
2) Adenylyl sulfate <=> 3'-Phosphoadenylyl sulfate. ATP + Adenylyl sulfate <=> ADP + 3'-Phosphoadenylyl sulfate (R00509, EC 2.7.1.25). Catalysed by bifunctional enzyme CysN/CysC: cysN.
3) 3'-Phosphoadenylyl sulfate <=> Sulfite. Thioredoxin + 3'-Phosphoadenylyl sulfate <=> Thioredoxin disulfide + Sulfite + Adenosine 3',5'-bisphosphate (R02021, EC 1.8.4.8). Catalysed by phosphoadenosine phosphosulfate reductase: Q1W73_03800.
4) Sulfite <=> Hydrogen sulfide. Hydrogen sulfide + 3 NADP+ + 3 H2O <=> Sulfite + 3 NADPH + 3 H+ (R00858, EC 1.8.1.2). Catalysed by sulfite reductase (NADPH) flavoprotein alpha-component: Q1W73_06590; sulfite reductase (NADPH) hemoprotein beta-component: Q1W73_03790.

[Reaction sequence 29]
1) Glycine + Lipoylprotein <=> [Protein]-S8-aminomethyldihydrolipoyllysine + CO2 (R03425, EC 1.4.4.2). Catalysed by glycine cleavage system P protein (glycine dehydrogenase) subunit 1: gcvPA (Q1W73_14265); glycine cleavage system P protein (glycine dehydrogenase) subunit 2: gcvPB (Q1W73_14260).
2) [Protein]-S8-aminomethyldihydrolipoyllysine + Tetrahydrofolate <=> Dihydrolipoylprotein + 5,10-Methylenetetrahydrofolate + Ammonia (R04125, EC 2.1.2.10). Catalysed by glycine cleavage system T protein (aminomethyltransferase): gcvT (Q1W73_14275).
3) Dihydrolipoylprotein <=> Lipoylprotein. Dihydrolipoylprotein + NAD+ <=> Lipoylprotein + NADH + H+ (R03815, EC 1.8.1.4). Catalysed by dihydrolipoyl dehydrogenase: lpdA.
4) From the substrate of step 2: Glycine + Tetrahydrofolate <=> Ammonia + 5,10-Methylenetetrahydrofolate. Glycine + Tetrahydrofolate + NAD+ <=> 5,10-Methylenetetrahydrofolate + Ammonia + CO2 + NADH + H+ (R01221, EC 1.4.1.27). Catalysed by glycine cleavage system P protein (glycine dehydrogenase) subunit 1: gcvPA; glycine cleavage system P protein (glycine dehydrogenase) subunit 2: gcvPB; dihydrolipoyl dehydrogenase: lpdA; glycine cleavage system T protein (aminomethyltransferase): gcvT; glycine cleavage system H protein: gcvH (Q1W73_14270).

[Reaction sequence 30]
1) 3-Methyl-2-oxobutanoic acid + Acetyl-CoA <=> alpha-Isopropylmalate. alpha-Isopropylmalate + CoA <=> Acetyl-CoA + 3-Methyl-2-oxobutanoic acid + H2O (R01213, EC 2.3.3.13). Catalysed by 2-isopropylmalate synthase: leuA (Q1W73_14910).
2) alpha-Isopropylmalate => (2R,3S)-3-Isopropylmalate. alpha-Isopropylmalate <=> 2-Isopropylmaleate + H2O (R03968, EC 4.2.1.33). Catalysed by 3-isopropylmalate/(R)-2-methylmalate dehydratase large subunit: leuC (Q1W73_03430); 3-isopropylmalate/(R)-2-methylmalate dehydratase small subunit: leuD (Q1W73_03435). Then: (2R,3S)-3-Isopropylmalate <=> 2-Isopropylmaleate + H2O (R04001, EC 4.2.1.33). Catalysed by 3-isopropylmalate/(R)-2-methylmalate dehydratase large subunit: leuC; 3-isopropylmalate/(R)-2-methylmalate dehydratase small subunit: leuD.
3) (2R,3S)-3-Isopropylmalate <=> 4-Methyl-2-oxopentanoate. (2R,3S)-3-Isopropylmalate + NAD+ <=> (2S)-2-Isopropyl-3-oxosuccinate + NADH + H+ (R04426, EC 1.1.1.85). Catalysed by 3-isopropylmalate dehydrogenase: leuB (Q1W73_03440). Then: 4-Methyl-2-oxopentanoate + CO2 <=> (2S)-2-Isopropyl-3-oxosuccinate (R01652). Non-enzymatic.

[Reaction sequence 31 (genes listed for only part of it)]
1) Acetyl-CoA <=> Malonyl-CoA. ATP + Acetyl-CoA + HCO3- <=> ADP + Orthophosphate + Malonyl-CoA (R00742, EC 6.4.1.2). Catalysed by acetyl-CoA carboxylase, biotin carboxylase subunit: accC (Q1W73_11940); acetyl-CoA carboxylase carboxyl transferase subunit alpha: Q1W73_10915; acetyl-CoA carboxylase carboxyl transferase subunit beta: Q1W73_04345; acetyl-CoA carboxylase biotin carboxyl carrier protein: accB (Q1W73_11945).
2) Malonyl-CoA <=> Malonyl-[acyl-carrier protein]. Malonyl-CoA + Acyl-carrier protein <=> CoA + Malonyl-[acyl-carrier protein] (R01626, EC 2.3.1.39). Catalysed by [acyl-carrier-protein] S-malonyltransferase: fabD (Q1W73_11775).
3) From the substrate of step 1: Acetyl-CoA <=> Acetyl-[acyl-carrier protein]. Reaction R01624. No gene is listed for this step.
4) Acetyl-[acyl-carrier protein] + Malonyl-[acyl-carrier protein] <=> Acetoacetyl-[acp]. Reaction R04355 (fabB, fabF), as in step 1 of reaction sequence 1.
* Alternative to steps 3-4: Acetyl-CoA + Malonyl-[acyl-carrier protein] <=> Acetoacetyl-[acp]. Acetyl-CoA + Malonyl-[acyl-carrier protein] <=> Acetoacetyl-[acp] + CoA + CO2 (R10707, EC 2.3.1.180). Catalysed by 3-oxoacyl-[acyl-carrier-protein] synthase III: Q1W73_01025, Q1W73_03855, Q1W73_03875, Q1W73_12555.

[Reaction sequence 32]
1) D-Glucose 1-phosphate <=> dTDP-glucose. dTTP + D-Glucose 1-phosphate <=> Diphosphate + dTDP-glucose (R02328, EC 2.7.7.24). Catalysed by glucose-1-phosphate thymidylyltransferase: rfbA (Q1W73_06110).
2) dTDP-glucose <=> dTDP-4-oxo-6-deoxy-D-glucose. dTDP-glucose <=> dTDP-4-oxo-6-deoxy-D-glucose + H2O (R06513, EC 4.2.1.46). Catalysed by dTDP-glucose 4,6-dehydratase: rfbB (Q1W73_06120).
3) dTDP-4-oxo-6-deoxy-D-glucose <=> dTDP-4-dehydro-beta-L-rhamnose (R06514, EC 5.1.3.13). Catalysed by dTDP-4-dehydrorhamnose 3,5-epimerase: rfbC (Q1W73_06125), rfbC (Q1W73_17065).
4) dTDP-4-dehydro-beta-L-rhamnose <=> dTDP-L-rhamnose. dTDP-L-rhamnose + NADP+ <=> dTDP-4-dehydro-beta-L-rhamnose + NADPH + H+ (R02777, EC 1.1.1.133). Catalysed by dTDP-4-dehydrorhamnose reductase: rfbD (Q1W73_06115).

[Reaction sequence 33]
1) Octanoyl-[acp] <=> [Lipoyl-carrier protein E2]-N6-octanoyl-L-lysine. Octanoyl-[acp] + Lipoyl-carrier protein E2 <=> [Lipoyl-carrier protein E2]-N6-octanoyl-L-lysine + Acyl-carrier protein (R12427, EC 2.3.1.181). Catalysed by lipoyl(octanoyl) transferase: lipB (Q1W73_15675).
2) [Lipoyl-carrier protein E2]-N6-octanoyl-L-lysine <=> Enzyme N6-(dihydrolipoyl)lysine. [Lipoyl-carrier protein E2]-N6-octanoyl-L-lysine + [Fe-S] cluster scaffold protein carrying a [4Fe-4S]2+ cluster + 2 S-Adenosyl-L-methionine + 2 Reduced [2Fe-2S] ferredoxin + 8 H+ <=> Enzyme N6-(dihydrolipoyl)lysine + [Fe-S] cluster scaffold protein + 2 Hydrogen sulfide + 4 Fe2+ + 2 L-Methionine + 2 5'-Deoxyadenosine + 2 Oxidized [2Fe-2S] ferredoxin (R12423, EC 2.8.1.8). Catalysed by lipoyl synthase: lipA (Q1W73_13335).
3) From the substrate of step 1: Octanoyl-[acp] <=> [Glycine cleavage system H]-N6-octanoyl-L-lysine. Octanoyl-[acp] + Glycine cleavage system H <=> [Glycine cleavage system H]-N6-octanoyl-L-lysine + Acyl-carrier protein (R12428, EC 2.3.1.181). Catalysed by lipoyl(octanoyl) transferase: lipB.
4) [Glycine cleavage system H]-N6-octanoyl-L-lysine <=> Dihydrolipoylprotein. [Glycine cleavage system H]-N6-octanoyl-L-lysine + [Fe-S] cluster scaffold protein carrying a [4Fe-4S]2+ cluster + 2 S-Adenosyl-L-methionine + 2 Reduced [2Fe-2S] ferredoxin + 8 H+ <=> Dihydrolipoylprotein + [Fe-S] cluster scaffold protein + 2 Hydrogen sulfide + 4 Fe2+ + 2 L-Methionine + 2 5'-Deoxyadenosine + 2 Oxidized [2Fe-2S] ferredoxin (R12424, EC 2.8.1.8). Catalysed by lipoyl synthase: lipA.

[Reaction sequence 34]
1) L-Glutamate <=> L-Glutamyl 5-phosphate. ATP + L-Glutamate <=> ADP + L-Glutamyl 5-phosphate (R00239, EC 2.7.2.11). Catalysed by glutamate 5-kinase: proB (Q1W73_03725).
2) L-Glutamyl 5-phosphate <=> L-Glutamate 5-semialdehyde. L-Glutamate 5-semialdehyde + Orthophosphate + NADP+ <=> L-Glutamyl 5-phosphate + NADPH + H+ (R03313, EC 1.2.1.41). Catalysed by glutamate-5-semialdehyde dehydrogenase: Q1W73_03720.
3) L-Glutamate 5-semialdehyde <=> (S)-1-Pyrroline-5-carboxylate. L-Glutamate 5-semialdehyde <=> (S)-1-Pyrroline-5-carboxylate + H2O (R03314). Non-enzymatic.

This pathway is Metabolic pathways - Asticcacaulis sp. ZE23SCel15.
KEGG pathway asti01100
